Pentose phosphate pathway in an organism or community that the file does not name
Subsystem of allOutput (diCenzo-GC/Rhizobium_review_article), a genome-scale metabolic model of an organism or community that the file does not name. It holds 10 reactions and 12 genes.
The model file names no subsystems; reactions are grouped by the subsystem or pathway that their identifiers have in BiGG, VMH, KEGG or MetaCyc, so a group may be only a fragment of its pathway.

- H2O + 6-phospho-D-glucono-1-5-lactone -> H+ + 6-Phospho-D-gluconate in the cytosol. Phosphogluconolactonase (EC 3.1.1.31), encoded by smc03069. PROTEIN_ASSOCIATION:Pgl;KEGG_RID:R02035;PROTEIN_CLASS:3.1.1.31;SUPPORT_LEVEL:Experimental;REFERENCES:This study
- 6-Phospho-D-gluconate -> H2O + 2-Keto-3-deoxy-6-phosphogluconate in the cytosol. Phosphogluconate dehydratase (EC 4.2.1.12), encoded by smc03068 or sma0235. PROTEIN_ASSOCIATION:(Edd or Sma0235);KEGG_RID:R02036;PROTEIN_CLASS:4.2.1.12;SUPPORT_LEVEL:Experimental;REFERENCES:diCenzo and Finan 2015; This study;edd encodes the primary enzyme catalyzing this reaction, but sma0235 can partially complement mutations of edd.
- 2-Keto-3-deoxy-6-phosphogluconate <-> Pyruvate + Glyceraldehyde3-phosphate in the cytosol. 2-dehydro-3-deoxyphosphogluconate aldolase (EC 4.1.2.-, 4.1.2.14), encoded by smc03153. PROTEIN_ASSOCIATION:Eda2;KEGG_RID:R05605;PROTEIN_CLASS:4.1.2.14;SUPPORT_LEVEL:Experimental;REFERENCES:This study
- Glyceraldehyde3-phosphate + Sedoheptulose7-phosphate <-> ribose-5-phosphate + D-Xylulose5-phosphate in the cytosol. Transketolase   ribose-5-phosphate xylulose-5-phosphate (EC 2.2.1.1), encoded by smc03978. PROTEIN_ASSOCIATION:Tkt2;KEGG_RID:R01641;PROTEIN_CLASS:2.2.1.1;SUPPORT_LEVEL:Experimental;REFERENCES:Hawkins et al 2017a; Hawkins et al 2017b; This study;A second gene, tkt1, appears to have some Tkt activity and can partially complement a tkt2 mutant when over-expressed (Hawkins et al 2017b). But under the tested conditions, it does not appear sufficient for growth.
- ribose-5-phosphate <-> D-Ribulose5-phosphate in the cytosol. Ribose-5-phosphate isomerase (EC 5.3.1.6), encoded by smc00152. PROTEIN_ASSOCIATION:RpiA;KEGG_RID:R01056;PROTEIN_CLASS:5.3.1.6;SUPPORT_LEVEL:Experimental;REFERENCES:This study
- D-Ribulose5-phosphate <-> D-Xylulose5-phosphate in the cytosol. Ribulose-5-phosphate epimerase (EC 5.1.3.1), encoded by smc00511 or smb20195. PROTEIN_ASSOCIATION:(Rpe or Ppe);KEGG_RID:R01529;PROTEIN_CLASS:5.1.3.1;SUPPORT_LEVEL:Experimental but incomplete;REFERENCES:This study;Mutation of rpe had no effect in this TnSeq study excet when pSymA and pSymB were removed, suggesting a second copy is encoded on pSymA or pSymB.  The most likely candidate is ppe.  However, as the rpe mutation in a strain lacking pSymA and pSymB still grows, albiet more slowly, and in silico modelling suggests this is because this reaction is non-essential.
- ATP + ribose-5-phosphate <-> AMP + PRPP in the cytosol. Ribose-phosphate pyrophosphokinase (EC 2.7.6.1), encoded by smc02686. PROTEIN_ASSOCIATION:Prs;KEGG_RID:R01049;PROTEIN_CLASS:2.7.6.1;SUPPORT_LEVEL:Experimental;REFERENCES:This study
- Ribose 1-phosphate <-> ribose-5-phosphate in the cytosol. D-Ribose 1,5-phosphomutase (EC 5.4.2.2, 5.4.2.7), encoded by smc04119. PROTEIN_ASSOCIATION:DeoB;KEGG_RID:R01057;PROTEIN_CLASS:5.4.2.7;SUPPORT_LEVEL:Predicted;REFERENCES:;This reaction was included to get rid of the ribose-1-phosphate buildup due to the rxn01138, but is unlikely to be essential in real cells presumably due to other fates of ribose-1-phosphate or the export of ribose-1-phosphate build up.
- Glyceraldehyde3-phosphate + Sedoheptulose7-phosphate <-> D-fructose-6-phosphate + D-Erythrose4-phosphate in the cytosol. Transaldolase (EC 2.2.1.2), encoded by smc02495. PROTEIN_ASSOCIATION:Tal;KEGG_RID:R08575;PROTEIN_CLASS:2.2.1.2;SUPPORT_LEVEL:Experimental but incomplete;REFERENCES:Hawkins et al 2017b; This study;This TnSeq data suggested that mutation of tal has major growth phenotype with sucrose when pSymA and pSymB are removed.  This provides support for the functional annotation of this gene.  It is likely that the phenotype in the pSymA/pSymB cured strain is due to loss of a pathway removing build-up of intermediates instead of the removal of a bypass mechanism.  The lack of a phenotype in wild type is likely because this reaction is non-essential, and
- NADP + 6-Phospho-D-gluconate -> NADPH + CO2 + D-Ribulose5-phosphate in the cytosol. 6-Phospho-D-gluconate:NADP+ 2-oxidoreductase (decarboxylating) (EC 1.1.1.351, 1.1.1.44), encoded by smc04262. PROTEIN_ASSOCIATION:Gnd;KEGG_RID:R01528;PROTEIN_CLASS:1.1.1.44;SUPPORT_LEVEL:Predicted;REFERENCES:

Genes: smc03069, smc03068, sma0235, smc03153, smc04262, smc00152, smc00511, smb20195, smc03978, smc02495, smc02686, smc04119